output_orthofinder_from_HS (PaulineGHG/aucomana): pyridoxal 5'-phosphate biosynthesis I
Organism: an organism or community that the file does not name
7 reactions and 8 genes.

1. 1-deoxy-D-xylulose-5-phosphate synthase
   H+ + pyruvate + D-glyceraldehyde 3-phosphate => 1-deoxy-D-xylulose 5-phosphate + CO2  (cytosol)
   Genes: EC042_0458

2. pyridoxine 5'-phosphate synthase
   1-deoxy-D-xylulose 5-phosphate + 3-amino-1-hydroxyacetone 1-phosphate => H+ + pyridoxine 5'-phosphate + phosphate + 2 H2O  (cytosol)
   Genes: EC042_2768

3. pyridoxamine 5'-phosphate oxidase
   dioxygen + pyridoxine 5'-phosphate => hydrogen peroxide + pyridoxal 5'-phosphate  (cytosol)
   Genes: EC042_1807

4. D-erythrose-4-phosphate dehydrogenase
   D-erythrose 4-phosphate + NAD+ + H2O => NADH + 4-phospho-D-erythronate + 2 H+  (cytosol)
   Genes: EC042_3136

5. erythronate-4-phosphate dehydrogenase
   NAD+ + 4-phospho-D-erythronate => H+ + (3R)-3-hydroxy-2-oxo-4 phosphooxybutanoate + NADH  (cytosol)
   Genes: EC042_2561

6. leucyl/phenylalanyl-tRNA--protein transferase
   4-phosphooxy-L-threonine + 2-oxoglutarate <=> (3R)-3-hydroxy-2-oxo-4 phosphooxybutanoate + L-glutamate  (cytosol)
   Genes: (EC042_0977) or (EC042_0997)

7. 4-hydroxythreonine-4-phosphate dehydrogenase
   4-phosphooxy-L-threonine + NAD+ => 3-amino-1-hydroxyacetone 1-phosphate + CO2 + NADH  (cytosol)
   Genes: EC042_0056

Genes: EC042_0458, EC042_3136, EC042_2561, EC042_2768, EC042_1807, EC042_0977, EC042_0997, EC042_0056